RBA model of The Consensus Genome-Scale Metabolic Model of Yeast (SchubertP/DeleteriousGenes), a genome-scale metabolic model of Saccharomyces cerevisiae S288C: subsystems with one or two reactions

1. D-Glucuronolactone:NAD+ oxidoreductase, EC 1.2.1.3
   2 H2O + NAD + D-Glucuronolactone -> 3 H+ + NADH + D-Glucarate + fwd efficiency ALDD32_enzyme  (cytoplasm)
   Genes: HFD1
2. 4-Trimethylammoniobutanal:NAD+ 1-oxidoreductase; 4-Trimethylammoniobutanal:NAD+ oxidoreductase, EC 1.2.1.3
   H2O + NAD + 4-Trimethylammoniobutanal + rev efficiency r_4297_enzyme <-> 2 H+ + NADH + 4-Trimethylammoniobutanoate + fwd efficiency r_4297_enzyme  (cytoplasm)
   Genes: HFD1
Subsystem: Ascorbate and aldarate metabolism

1. non-growth associated maintenance reaction, EC 3.6.1.15, 3.6.1.3, 3.6.1.5
   ATP + H2O -> ADP + H+ + phosphate  (cytoplasm)
2. carbohydrate pseudoreaction
   0.73914 (1->3)-beta-D-glucan [cell envelope] + 0.24696 (1->6)-beta-D-glucan [cell envelope] + 0.02361 chitin [cytoplasm] + 0.35689 Glycogen [cytoplasm] + 0.70204 Mannan [cytoplasm] + 0.13655 trehalose [cytoplasm] -> carbohydrate [cytoplasm]
Subsystem: Growth

1. superoxide:superoxide oxidoreductase, EC 1.15.1.1
   2 H+ + 2 superoxide -> hydrogen peroxide + oxygen + fwd efficiency SPODM_enzyme  (cytoplasm)
   Genes: SOD1
2. superoxide:superoxide oxidoreductase, EC 1.15.1.1
   2 H+ [mitochondrion] + 2 superoxide [mitochondrion] -> hydrogen peroxide [mitochondrion] + oxygen [mitochondrion] + fwd efficiency SPODMm_enzyme [cytoplasm]
   Genes: SOD2
Subsystem: Superoxide metabolism

1. 2,4-dienoyl-CoA reductase (trans-2,trans-4-dodecadienoyl-CoA), EC 1.3.1.34
   NADPH [peroxisome] + trans-2,trans-4-dodecadienoyl-CoA [peroxisome] -> trans-dodec-3-enoyl-CoA [peroxisome] + NADP(+) [peroxisome] + 3 H+ [peroxisome] + fwd efficiency r_2303_enzyme [cytoplasm]
   Genes: SPS19
   Evidence: PMID 12697341
2. 2,4-dienoyl-CoA reductase (trans-2,trans-4-tetradecadienoyl-CoA), EC 1.3.1.34
   H+ [peroxisome] + NADPH [peroxisome] + trans-2,trans-4-tetradecadienoyl-CoA [peroxisome] -> NADP(+) [peroxisome] + trans-tetradec-3-enoyl-CoA [peroxisome] + fwd efficiency r_2304_enzyme [cytoplasm]
   Genes: SPS19
   Evidence: PMID 12697341
Subsystem: Ascospore biosynthesis

1. Benzil reductase ((S)-benzoin forming) IRC24 (EC 1.1.1.320) (Increased recombination centers protein 24)
   NADP(+) + (S)-benzoin + rev efficiency r_4198_enzyme <-> H+ + NADPH + benzil + fwd efficiency r_4198_enzyme  (cytoplasm)
   Genes: IRC24
2. Acylamide aminohydrolase, EC 3.5.1.4
   H2O + Benzamide + rev efficiency r_4231_enzyme <-> ammonium + Benzoate + fwd efficiency r_4231_enzyme  (cytoplasm)
   Genes: AMD2
Subsystem: Other

1. ATP:L-threonyl,bicarbonate adenylyltransferase, EC 2.7.7.87
   ATP + bicarbonate + L-threonine -> diphosphate + H2O + L-Threonylcarbamoyladenylate + fwd efficiency r_4247_enzyme  (cytoplasm)
   Genes: SUA5
Subsystem: Threonylcarbamoyladenosine metabolism

1. 8-oxo-dGTP diphosphohydrolase, EC 3.6.1.55
   H2O [peroxisome] + 8-oxo-dGTP [peroxisome] -> diphosphate [peroxisome] + H+ [peroxisome] + 8-oxo-dGMP [peroxisome] + fwd efficiency r_4279_enzyme [cytoplasm]
   Genes: PCD1
Subsystem: DNA repair

1. farnesal:NAD+ oxidoreductase, EC 1.2.1.3
   H2O + NAD + 2-trans,6-trans-Farnesal + rev efficiency r_4307_enzyme <-> 2 H+ + NADH + Farnesoic acid + fwd efficiency r_4307_enzyme  (cytoplasm)
   Genes: HFD1
Subsystem: Insect hormone biosynthesis

1. alkaline phosphatase, EC 3.1.3.-
   H2O + cysteamine S-phosphate -> phosphate + cysteamine  (cytoplasm)
2. Cysteamine:oxygen oxidoreductase, EC 1.13.11.19
   oxygen + cysteamine -> H+ + hypotaurine  (cytoplasm)
Subsystem: Taurine and hypotaurine metabolism

1. hydrogen sulfide transport
   hydrogen sulfide [cytoplasm] -> hydrogen sulfide [extracellular] + fwd efficiency tx_h2s_c2e_enzyme [cytoplasm]
   Genes: SOA1
2. taurocholate transport
   taurocholate [extracellular] -> taurocholate [cytoplasm] + fwd efficiency tx_tchola_e2c_enzyme [cytoplasm]
   Genes: SOA1
Subsystem: Transport[c, e]

1. heme a transport, cytoplasm-extracellular
   heme a [cytoplasm] <-> heme a [extracellular]
Subsystem: Transport between c and e

1. transfer of N-glycosylated protein to cell membrane
   G01813 [endoplasmic reticulum] -> protein N-glycosylated [cell envelope]
Subsystem: Transport [er, ce]

1. dimethylallylhydrolase
   prenyl diphosphate(3-) [cytoplasm] + H2O [cytoplasm] -> dimethylallyl phosphate [mitochondrion] + H+ [cytoplasm] + phosphate [cytoplasm]
Subsystem: Cofactor biosynthesis

1. Zinc transporter YKE4 (iso1)
   Zn(2+) [mitochondrion] + rev efficiency tx_zn2_m2v_iso1_enzyme [cytoplasm] <-> Zn(2+) [vacuole] + fwd efficiency tx_zn2_m2v_iso1_enzyme [cytoplasm]
   Genes: ZRC1
2. Zinc transporter YKE4 (iso2)
   Zn(2+) [mitochondrion] + rev efficiency tx_zn2_m2v_iso2_enzyme [cytoplasm] <-> Zn(2+) [vacuole] + fwd efficiency tx_zn2_m2v_iso2_enzyme [cytoplasm]
   Genes: COT1
Subsystem: Transport [m, v]

1. zymosterol transport (iso1)
   zymosterol [extracellular] + rev efficiency tx_zymst_e2ce_iso1_enzyme [cytoplasm] <-> zymosterol [cell envelope] + fwd efficiency tx_zymst_e2ce_iso1_enzyme [cytoplasm]
   Genes: PDR11
   Evidence: PMID 12077145
2. zymosterol transport (iso2)
   zymosterol [extracellular] + rev efficiency tx_zymst_e2ce_iso2_enzyme [cytoplasm] <-> zymosterol [cell envelope] + fwd efficiency tx_zymst_e2ce_iso2_enzyme [cytoplasm]
   Genes: AUS1
   Evidence: PMID 12077145
Subsystem: Transport [e, ce]